Cardiolipin Biosynthesis CL(16:0/18:1(11Z)/18:2(9Z,12Z)/20:1(13Z)) (SMP0081080, PW082096)

Organism: Arabidopsis thaliana
Category: Metabolite Pathway / Metabolic

Description
Cardiolipin (CL) is an important component of the inner mitochondrial membrane, and it is essential for the optimal function of numerous enzymes that are involved in mitochondrial energy metabolism (Wikipedia). Cardiolipin biosynthesis occurs mainly in the mitochondria. All membrane-localized enzymes are coloured dark green in the image. First, dihydroxyacetone phosphate (or glycerone phosphate) from glycolysis is used by the chloroplastic enzyme glycerol-3-phosphate dehydrogenase [NAD(+)] to synthesize sn-glycerol 3-phosphate. Second, the mitochondrial enzyme glycerol-3-phosphate acyltransferase esterifies an acyl-group to the sn-1 position of sn-glycerol 3-phosphate to form 1-acyl-sn-glycerol 3-phosphate (lysophosphatidic acid or LPA). Third, the enzyme 1-acyl-sn-glycerol-3-phosphate acyltransferase converts LPA into phosphatidic acid (PA or 1,2-diacyl-sn-glycerol 3-phosphate) by esterifying an acyl-group to the sn-2 position of the glycerol backbone. PA is then transferred to the inner mitochondrial membrane to continue cardiolipin synthesis. Fourth, magnesium-dependent phosphatidate cytidylyltransferase catalyzes the conversion of PA into CDP-diacylglycerol. Fifth, CDP-diacylglycerol--glycerol-3-phosphate 3-phosphatidyltransferase synthesizes phosphatidylglycerophosphate (PGP). Sixth, phosphatidylglycerophosphatase and protein-tyrosine phosphatase dephosphorylates PGP to form phosphatidylglycerol (PG). Last, cardiolipin synthase catalyzes the synthesis of cardiolipin by transferring a phosphatidyl group from a second CDP-diacylglycerol to PG. It requires a divalent metal cation cofactor.

Proteins
Cardiolipin synthase (CMP-forming), mitochondrial (CLS, Q93YW7); Phosphatidate cytidylyltransferase 1 (CDS1, O04928); 1-acyl-sn-glycerol-3-phosphate acyltransferase 3 (LPAT3, Q9SYC8); Putative dual specificity protein phosphatase DSP8 (AT2G35680, Q9ZQP1); glycerol-3-phosphate acyltransferase 1 (GPAT1, Q9SHJ5); CDP-diacylglycerol--glycerol-3-phosphate 3-phosphatidyltransferase 1, chloroplastic (PGP1, O80952); Glycerol-3-phosphate dehydrogenase [NAD(+)] 1, chloroplastic (DHAPRD, Q9SCX9)

Metabolites
CDP-DG(16:0/18:1(11Z)); CDP-DG(18:2(9Z,12Z)/20:1(13Z)); CL(16:0/18:1(11Z)/18:2(9Z,12Z)/20:1(13Z)); Coenzyme A; Cytidine monophosphate; Cytidine triphosphate; Dihydroxyacetone phosphate; Glycerol 3-phosphate; Hydrogen Ion; LPA(16:0/0:0); NAD; NADH; PA(16:0/18:1(11Z)); PG(16:0/18:1(11Z)); PGP(16:0/18:1(11Z)); Palmityl-CoA; Phosphate; Pyrophosphate; Water; cis-Vaccenoyl-CoA

Reactions
1. NADH + Dihydroxyacetone phosphate + Hydrogen Ion => NAD + Glycerol 3-phosphate; enzyme: Glycerol-3-phosphate dehydrogenase [NAD(+)], chloroplastic (DHAPRD)
2. Palmityl-CoA + Glycerol 3-phosphate => Coenzyme A + LPA(16:0/0:0); enzyme: glycerol-3-phosphate acyltransferase 1 (GPAT1)
3. LPA(16:0/0:0) + cis-Vaccenoyl-CoA => Coenzyme A + PA(16:0/18:1(11Z)); enzyme: 1-acyl-sn-glycerol-3-phosphate acyltransferase 3 (LPAT3)
4. Transport: PA(16:0/18:1(11Z)) [Mitochondrial Outer Membrane] => PA(16:0/18:1(11Z)) [Mitochondrial Inner Membrane]
5. Cytidine triphosphate + PA(16:0/18:1(11Z)) => CDP-DG(16:0/18:1(11Z)) + Pyrophosphate; enzyme: Phosphatidate cytidylyltransferase 1 (CDS1); EC 2.7.7.41
6. CDP-DG(16:0/18:1(11Z)) + Glycerol 3-phosphate => Cytidine monophosphate + PGP(16:0/18:1(11Z)); enzyme: CDP-diacylglycerol--glycerol-3-phosphate 3-phosphatidyltransferase 1, chloroplastic (PGP1); EC 2.7.8.5
7. Water + PGP(16:0/18:1(11Z)) => PG(16:0/18:1(11Z)) + Phosphate; enzyme: Putative dual specificity protein phosphatase DSP8 (AT2G35680)
8. CDP-DG(18:2(9Z,12Z)/20:1(13Z)) + PG(16:0/18:1(11Z)) => Cytidine monophosphate + CL(16:0/18:1(11Z)/18:2(9Z,12Z)/20:1(13Z)); enzyme: Cardiolipin synthase (CMP-forming), mitochondrial (CLS)

Linked pathways
Glycolysis via Dihydroxyacetone phosphate

References
PMID 22409430, PMID 22303259, PMID 9628582, PMID 27862469, PMID 14593172, PMID 12897259, PMID 11130712, PMID 14993207, PMID 9085581, PMID 12068104, PMID 10617197